AGORA2 Cutibacterium acnes HL072PA2: Nucleotide sugar metabolism
Organism: Cutibacterium acnes HL072PA2
3 reactions and 5 genes.

reaction | equation | compartment | EC | gene rule | PMID
CDP-3,6-dideoxy-D-glucose 2-epimerase | CDP-3,6-dideoxy-D-glucose <=> CDP-3,6-dideoxy-D-mannose | cytosol | - | HMPREF9573_RS09265 | -
Glucose-1-Phosphate Thymidylyltransferase | dTTP + D-Glucose 1-phosphate + H+ => dTDP-glucose(2-) + Diphosphate | cytosol | 2.7.7.24 | HMPREF9573_RS08165 or WP_002515732.1 | -
ATP:D-ribose-5-phosphate 1-phosphotransferase | ATP + alpha-D-Ribose 5-phosphate <=> ADP + H+ + D-Ribose 1,5-bisphosphate | cytosol | - | HMPREF9573_RS01980 or WP_002518996.1 | -

Genes: HMPREF9573_RS09265, HMPREF9573_RS08165, WP_002515732.1, HMPREF9573_RS01980, WP_002518996.1